hydrogen to fumarate electron transfer in an organism or community that the file does not name
Subsystem of GCA_001025215.1 (dienerlab/2026_strain_course), a genome-scale metabolic model of an organism or community that the file does not name. It holds 7 reactions and 1 gene.

1. fumarate reductase, EC 1.3.5.1
   Fumarate + Menaquinol 8 -> Succinate + Menaquinone 8  (cytosol)
   Genes: AP012330_1_652

2. fumarate reductase complex (i.e. FRD, involved in anaerobic respiration, repressed in aerobic respiration), EC 1.3.5.1
   Succinate + Ubiquinone-8 -> Fumarate + Ubiquinol-8  (cytosol)
   Genes: AP012330_1_652

3. fumarate reductase, EC 1.3.5.1
   Fumarate + 2-Demethylmenaquinol 8 -> Succinate + 2-Demethylmenaquinone 8  (cytosol)
   Genes: AP012330_1_652

4. Succinic dehydrogenase, EC 1.3.5.1
   Succinate + Ubiquinone-6 -> Fumarate + Ubiquinol-6  (cytosol)
   Genes: AP012330_1_652

5. fumarate reductase, EC 1.3.5.1
   Fumarate + Menaquinol6 -> Succinate + Menaquinone6  (cytosol)
   Genes: AP012330_1_652

6. succinate dehydrogenase (menaquinol 7:0 proton), EC 1.3.5.1
   Fumarate [cytosol] + mql7 [extracellular space] <-> Succinate [cytosol] + Menaquinone 7 [extracellular space]
   Genes: AP012330_1_652

7. succinate dehydrogenase (methylmenaquinol 7: 0proton), EC 1.3.5.1
   Fumarate [cytosol] + methymenaquinol 7 [extracellular space] -> Succinate [cytosol] + methylmenaquinone 7 [extracellular space]
   Genes: AP012330_1_652